Synechocystis sp. PCC 6803_GCF_001318385.1.seed (wupeng1998/PEAR): biotin biosynthesis I
Organism: Synechocystis sp. PCC 6803
10 reactions and 6 genes.
The model file names no subsystems; reactions are grouped by the subsystem or pathway that their identifiers have in BiGG, VMH, KEGG or MetaCyc, so a group may be only a fragment of its pathway.

1. biotin synthase, EC 2.8.1.6
   2 S-Adenosyl-L-methionine + L-Cysteine + Dethiobiotin => L-Alanine + 2 L-Methionine + BIOT + 2 5'-Deoxyadenosine  (cytosol)
   Genes: WP_010872208.1

2. rxn41452_c0, EC 2.1.1.197
   S-Adenosyl-L-methionine + Malonyl-acyl-carrierprotein- => S-Adenosyl-homocysteine + Malonyl-acp-methyl-ester  (cytosol)

3. 3-oxo-glutaryl-[acp] methyl ester synthase
   Malonyl-acyl-carrierprotein- + Malonyl-acp-methyl-ester <=> CO2 + ACP + 3-Ketoglutaryl-ACP-methyl-ester  (cytosol)
   Genes: WP_010871941.1 or WP_010872715.1

4. 3-oxo-glutaryl-[acp] methyl ester reductase, EC 1.1.1.100
   NADPH + H+ + 3-Ketoglutaryl-ACP-methyl-ester <=> NADP + 3-Hydroxyglutaryl-ACP-methyl-ester  (cytosol)
   Genes: WP_010872244.1

5. RXN-11477, EC 4.2.1.59
   3-Hydroxyglutaryl-ACP-methyl-ester => H2O + Enoylglutaryl-ACP-methyl-esters  (cytosol)
   Genes: WP_010872534.1

6. RXN-11478, EC 1.3.1.10
   NADPH + H+ + Enoylglutaryl-ACP-methyl-esters <=> NADP + Glutaryl-ACP-methyl-esters  (cytosol)
   Genes: WP_014407072.1

7. RXN-11479, EC 2.3.1.41
   Malonyl-acyl-carrierprotein- + Glutaryl-ACP-methyl-esters => CO2 + ACP + 3-Ketopimeloyl-ACP-methyl-esters  (cytosol)

8. 3-oxo-pimeloyl-[acp] methyl ester reductase, EC 1.1.1.100
   NADPH + H+ + 3-Ketopimeloyl-ACP-methyl-esters <=> NADP + 3-hydroxypimeloyl-ACP-methyl-esters  (cytosol)
   Genes: WP_010872244.1

9. RXN-11481, EC 4.2.1.59
   3-hydroxypimeloyl-ACP-methyl-esters => H2O + Enoylpimeloyl-ACP-methyl-esters  (cytosol)
   Genes: WP_010872534.1

10. RXN-11482, EC 1.3.1.10
   NADPH + H+ + Enoylpimeloyl-ACP-methyl-esters <=> NADP + O-[S-(6-methoxycarbonylhexanoyl)pantetheine-4'-phosphoryl]-L-serine(1-) residue  (cytosol)
   Genes: WP_014407072.1